Pathway: Microbial metabolism in diverse environments - Burkholderia contaminans (part 3 of 3)
KEGG pathway bcon01120
Organism: Burkholderia contaminans (Prokaryotes > Bacteria > Betaproteobacteria > Burkholderia)
Derived from the reference map by orthology, which does not show that the pathway is active here.

Further reactions:
  Pyridoxine <=> Pyridoxal. Pyridoxine + Oxygen <=> Pyridoxal + Hydrogen peroxide (R01711, EC 1.4.3.5). Catalysed by pyridoxamine 5'-phosphate oxidase: NL30_14375, NL30_23180, NL30_25930.
  L-Homoserine <=> O-Phospho-L-homoserine. ATP + L-Homoserine <=> ADP + O-Phospho-L-homoserine (R01771, EC 2.7.1.39). Catalysed by homoserine kinase type II: NL30_07860.
  O-Phospho-L-homoserine <=> L-Threonine. O-Phospho-L-homoserine + H2O <=> L-Threonine + Orthophosphate (R01466, EC 4.2.3.1). Catalysed by threonine synthase: NL30_13565.
  L-Threonine <=> Glycine. L-Threonine <=> Glycine + Acetaldehyde (R00751, EC 4.1.2.48). Catalysed by threonine aldolase: NL30_17195.
  L-Homoserine <=> L-Aspartate 4-semialdehyde. L-Homoserine + NAD+ <=> L-Aspartate 4-semialdehyde + NADH + H+ (R01773, EC 1.1.1.3). Catalysed by homoserine dehydrogenase: NL30_13560.
  L-Homoserine <=> L-Aspartate 4-semialdehyde. L-Homoserine + NADP+ <=> L-Aspartate 4-semialdehyde + NADPH + H+ (R01775, EC 1.1.1.3). Catalysed by homoserine dehydrogenase: NL30_13560.
  L-Homoserine <=> O-Succinyl-L-homoserine. Succinyl-CoA + L-Homoserine <=> CoA + O-Succinyl-L-homoserine (R01777, EC 2.3.1.46). Catalysed by homoserine O-acetyltransferase/O-succinyltransferase: metX (NL30_28625).
  Testosterone <=> Androstenedione. Testosterone + NAD+ <=> Androstenedione + NADH + H+ (R01836, EC 1.1.1.51). Catalysed by 3(or 17)beta-hydroxysteroid dehydrogenase: NL30_04370.
  Androstenedione <=> Androsta-1,4-diene-3,17-dione. Androstenedione + Acceptor <=> Androsta-1,4-diene-3,17-dione + Reduced acceptor (R09884, EC 1.3.99.4). Catalysed by 3-oxosteroid 1-dehydrogenase: NL30_03955.
  Androsta-1,4-diene-3,17-dione <=> 9alpha-Hydroxyandrosta-1,4-diene-3,17-dione. Androsta-1,4-diene-3,17-dione + 2 Reduced ferredoxin + 2 H+ + Oxygen <=> 9alpha-Hydroxyandrosta-1,4-diene-3,17-dione + 2 Oxidized ferredoxin + H2O (R09860, EC 1.14.15.30). Catalysed by 3-ketosteroid 9alpha-monooxygenase subunit A: NL30_04080; 3-ketosteroid 9alpha-monooxygenase subunit B: NL30_03965.
  3-Hydroxy-9,10-secoandrosta-1,3,5(10)-triene-9,17-dione <=> 3,4-Dihydroxy-9,10-secoandrosta-1,3,5(10)-triene-9,17-dione. 3-Hydroxy-9,10-secoandrosta-1,3,5(10)-triene-9,17-dione + Reduced FMN + Oxygen <=> 3,4-Dihydroxy-9,10-secoandrosta-1,3,5(10)-triene-9,17-dione + FMN + H2O (R09819, EC 1.14.14.12). Catalysed by 3-hydroxy-9,10-secoandrosta-1,3,5(10)-triene-9,17-dione monooxygenase: NL30_03950.
  3,4-Dihydroxy-9,10-secoandrosta-1,3,5(10)-triene-9,17-dione <=> 3-Hydroxy-5,9,17-trioxo-4,5:9,10-disecoandrosta-1(10),2-dien-4-oate. 3,4-Dihydroxy-9,10-secoandrosta-1,3,5(10)-triene-9,17-dione + Oxygen <=> 3-Hydroxy-5,9,17-trioxo-4,5:9,10-disecoandrosta-1(10),2-dien-4-oate (R04597, EC 1.13.11.25). Catalysed by 3,4-dihydroxy-9,10-secoandrosta-1,3,5(10)-triene-9,17-dione 4,5-dioxygenase: NL30_03995.
  Links 3-Hydroxy-5,9,17-trioxo-4,5:9,10-disecoandrosta-1(10),2-dien-4-oate and 3-[(3aS,4S,7aS)-7a-Methyl-1,5-dioxo-octahydro-1H-inden-4-yl]propanoate. 3-Hydroxy-5,9,17-trioxo-4,5:9,10-disecoandrosta-1(10),2-dien-4-oate + H2O <=> 3-[(3aS,4S,7aS)-7a-Methyl-1,5-dioxo-octahydro-1H-inden-4-yl]propanoate + (2Z,4Z)-2-Hydroxyhexa-2,4-dienoate (R09883, EC 3.7.1.17). Catalysed by 4,5:9,10-diseco-3-hydroxy-5,9,17-trioxoandrosta-1(10),2-diene-4-oate hydrolase: NL30_04160.
  3-[(3aS,4S,7aS)-7a-Methyl-1,5-dioxo-octahydro-1H-inden-4-yl]propanoate <=> 3-[(3aS,4S,7aS)-7a-Methyl-1,5-dioxo-octahydro-1H-inden-4-yl]propanoyl-CoA. ATP + 3-[(3aS,4S,7aS)-7a-Methyl-1,5-dioxo-octahydro-1H-inden-4-yl]propanoate + CoA <=> AMP + Diphosphate + 3-[(3aS,4S,7aS)-7a-Methyl-1,5-dioxo-octahydro-1H-inden-4-yl]propanoyl-CoA (R10769, EC 6.2.1.41). Catalysed by HIP---CoA ligase: NL30_03970.
  3-[(3aS,4S,7aS)-7a-Methyl-1,5-dioxo-octahydro-1H-inden-4-yl]propanoyl-CoA <=> 3-[(3aS,4S,5R,7aS)-5-Hydroxy-7a-methyl-1-oxooctahydro-1H-inden-4-yl]propanoyl-CoA (R13475, EC 1.1.-.-). Catalysed by hydroxylacyl dehydrogenase: NL30_04055.
  Testosterone <=> Androstenedione. Testosterone + NADP+ <=> Androstenedione + NADPH + H+ (R01838, EC 1.1.1.51). Catalysed by 3(or 17)beta-hydroxysteroid dehydrogenase: NL30_04370.
  2,4-Diketo-3-deoxy-L-fuconate <=> (S)-Lactate. 2,4-Diketo-3-deoxy-L-fuconate + H2O <=> (S)-Lactate + Pyruvate (R10691, EC 3.7.1.26). Catalysed by 2,4-didehydro-3-deoxy-L-rhamnonate hydrolase: NL30_01135, NL30_35880.
  (4R,7R)-4-Isopropenyl-7-methyl-2-oxo-oxepanone <=> (3R)-6-Hydroxy-3-isopropenyl-heptanoate. (4R,7R)-4-Isopropenyl-7-methyl-2-oxo-oxepanone + H2O <=> (3R)-6-Hydroxy-3-isopropenyl-heptanoate (R06390, EC 3.1.1.83). Catalysed by epsilon-lactone hydrolase: NL30_04225, NL30_26820.
  epsilon-Caprolactone <=> 6-Hydroxyhexanoic acid. epsilon-Caprolactone + H2O <=> 6-Hydroxyhexanoic acid (R03751, EC 3.1.1.17, 3.1.1.83). Catalysed by gluconolactonase: NL30_16770; epsilon-lactone hydrolase: NL30_04225, NL30_26820.
  4-Hydroxyphenylacetate <=> 3,4-Dihydroxyphenylacetate. 4-Hydroxyphenylacetate + Oxygen + NADH + H+ <=> 3,4-Dihydroxyphenylacetate + NAD+ + H2O (R02698, EC 1.14.14.9). Catalysed by 4-hydroxyphenylacetate 3-monooxygenase: NL30_22200; flavin reductase (NADH): NL30_22660.
  N-Succinyl-LL-2,6-diaminoheptanedioate <=> LL-2,6-Diaminoheptanedioate. N-Succinyl-LL-2,6-diaminoheptanedioate + H2O <=> Succinate + LL-2,6-Diaminoheptanedioate (R02734, EC 3.5.1.18). Catalysed by succinyl-diaminopimelate desuccinylase: NL30_12645.
  LL-2,6-Diaminoheptanedioate <=> meso-2,6-Diaminoheptanedioate (R02735, EC 5.1.1.7). Catalysed by diaminopimelate epimerase: NL30_17650, NL30_28520.
  meso-2,6-Diaminoheptanedioate <=> L-Lysine. meso-2,6-Diaminoheptanedioate <=> L-Lysine + CO2 (R00451, EC 4.1.1.20). Catalysed by diaminopimelate decarboxylase: NL30_01920, NL30_34815, NL30_36240.
  4-Hydroxy-3-methoxy-benzaldehyde <=> Vanillate. 4-Hydroxy-3-methoxy-benzaldehyde + NAD+ + H2O <=> Vanillate + NADH + H+ (R05699, EC 1.2.1.67). Catalysed by vanillin dehydrogenase: NL30_17805.
  Vanillate <=> 3,4-Dihydroxybenzoate. Vanillate + Oxygen + NADH + H+ <=> 3,4-Dihydroxybenzoate + NAD+ + H2O + Formaldehyde (R05274, EC 1.14.13.82). Catalysed by vanillate monooxygenase: NL30_16005; vanillate monooxygenase ferredoxin subunit: NL30_16010.
  L-Fuculose 1-phosphate <=> (S)-Lactaldehyde + Glycerone phosphate. L-Fuculose 1-phosphate <=> Glycerone phosphate + (S)-Lactaldehyde (R02262, EC 4.1.2.17). Catalysed by L-fuculose-phosphate aldolase: NL30_17700.
  2-Carboxy-2,5-dihydro-5-oxofuran-2-acetate <=> 3-Carboxy-cis,cis-muconate (R03307, EC 5.5.1.2). Catalysed by 3-carboxy-cis,cis-muconate cycloisomerase: NL30_17625, NL30_25180.
  2-Carboxy-2,5-dihydro-5-oxofuran-2-acetate <=> 2-Oxo-2,3-dihydrofuran-5-acetate. 2-Carboxy-2,5-dihydro-5-oxofuran-2-acetate <=> 2-Oxo-2,3-dihydrofuran-5-acetate + CO2 (R03470, EC 4.1.1.44). Catalysed by 4-carboxymuconolactone decarboxylase: NL30_00700, NL30_06535, NL30_13615, NL30_22390, NL30_25170, NL30_35030, NL30_35565.
  3-Hydroxy-3-(4-methylpent-3-en-1-yl)glutaryl-CoA <=> 7-Methyl-3-oxo-6-octenoyl-CoA. 3-Hydroxy-3-(4-methylpent-3-en-1-yl)glutaryl-CoA <=> 7-Methyl-3-oxo-6-octenoyl-CoA + Acetate (R08090, EC 4.1.3.4). Catalysed by hydroxymethylglutaryl-CoA lyase: NL30_14570, NL30_17090, NL30_27890.
  7-Methyl-3-oxo-6-octenoyl-CoA <=> 5-Methylhex-4-enoyl-CoA + Acetyl-CoA. 7-Methyl-3-oxo-6-octenoyl-CoA + CoA <=> 5-Methylhex-4-enoyl-CoA + Acetyl-CoA (R08091, EC 2.3.1.16). Catalysed by acetyl-CoA acyltransferase: NL30_26680.
  (2E)-5-Methylhexa-2,4-dienoyl-CoA <=> 3-Hydroxy-5-methylhex-4-enoyl-CoA. (2E)-5-Methylhexa-2,4-dienoyl-CoA + H2O <=> 3-Hydroxy-5-methylhex-4-enoyl-CoA (R08093, EC 4.2.1.17). Catalysed by enoyl-CoA hydratase: NL30_20465.
  5-Methyl-3-oxo-4-hexenoyl-CoA <=> 3-Methylcrotonyl-CoA. 5-Methyl-3-oxo-4-hexenoyl-CoA + CoA <=> 3-Methylcrotonyl-CoA + Acetyl-CoA (R08095, EC 2.3.1.16). Catalysed by acetyl-CoA acyltransferase: NL30_26680.
  4-Hydroxyphenylglyoxylate <=> 4-Hydroxybenzaldehyde. 4-Hydroxyphenylglyoxylate <=> 4-Hydroxybenzaldehyde + CO2 (R02672, EC 4.1.1.7). Catalysed by benzoylformate decarboxylase: NL30_26000.
  2-Chloromaleylacetate <=> 2-Maleylacetate. 2-Chloromaleylacetate + NADH <=> 2-Maleylacetate + NAD+ + Cl- (R05355, EC 1.3.1.32). Catalysed by maleylacetate reductase: NL30_23585.
  2-Aminoethylphosphonate <=> Phosphonoacetaldehyde. 2-Aminoethylphosphonate + Pyruvate <=> Phosphonoacetaldehyde + L-Alanine (R04152, EC 2.6.1.37). Catalysed by 2-aminoethylphosphonate-pyruvate transaminase: NL30_06380, NL30_16325, NL30_28890.
  O-Phospho-L-serine <=> 3-Phosphonooxypyruvate. O-Phospho-L-serine + 2-Oxoglutarate <=> 3-Phosphonooxypyruvate + L-Glutamate (R04173, EC 2.6.1.52). Catalysed by phosphoserine aminotransferase: NL30_10445.
  2,3,4,5-Tetrahydrodipicolinate <=> (2S,4S)-4-Hydroxy-2,3,4,5-tetrahydrodipicolinate. 2,3,4,5-Tetrahydrodipicolinate + NAD+ + H2O <=> (2S,4S)-4-Hydroxy-2,3,4,5-tetrahydrodipicolinate + NADH + H+ (R04198, EC 1.17.1.8). Catalysed by 4-hydroxy-tetrahydrodipicolinate reductase: NL30_20845.
  2,3,4,5-Tetrahydrodipicolinate <=> (2S,4S)-4-Hydroxy-2,3,4,5-tetrahydrodipicolinate. 2,3,4,5-Tetrahydrodipicolinate + NADP+ + H2O <=> (2S,4S)-4-Hydroxy-2,3,4,5-tetrahydrodipicolinate + NADPH + H+ (R04199, EC 1.17.1.8). Catalysed by 4-hydroxy-tetrahydrodipicolinate reductase: NL30_20845.
  3-Chloro-cis,cis-muconate <=> Protoanemonin. 3-Chloro-cis,cis-muconate <=> Protoanemonin + Hydrochloric acid + CO2 (R05390, EC 5.5.1.1). Catalysed by muconate cycloisomerase: NL30_21775, NL30_37475.
  Protoanemonin <=> cis-Acetylacrylate. Protoanemonin + H2O <=> cis-Acetylacrylate (R05510, EC 3.1.1.45). Catalysed by carboxymethylenebutenolidase: NL30_07825, NL30_18490, NL30_33620, NL30_35465.
  2-Bromomaleylacetate <=> 2-Maleylacetate. 2-Bromomaleylacetate + NADH + H+ <=> 2-Maleylacetate + NAD+ + Bromide (R07781, EC 1.3.1.32). Catalysed by maleylacetate reductase: NL30_23585.
  2,3,4,5-Tetrahydrodipicolinate <=> N-Succinyl-2-L-amino-6-oxoheptanedioate. Succinyl-CoA + 2,3,4,5-Tetrahydrodipicolinate + H2O <=> CoA + N-Succinyl-2-L-amino-6-oxoheptanedioate (R04365, EC 2.3.1.117). Catalysed by 2,3,4,5-tetrahydropyridine-2,6-dicarboxylate N-succinyltransferase: NL30_12655.
  N-Succinyl-LL-2,6-diaminoheptanedioate <=> N-Succinyl-2-L-amino-6-oxoheptanedioate. N-Succinyl-LL-2,6-diaminoheptanedioate + 2-Oxoglutarate <=> N-Succinyl-2-L-amino-6-oxoheptanedioate + L-Glutamate (R04475, EC 2.6.1.17). Catalysed by acetylornithine/N-succinyldiaminopimelate aminotransferase: argD (NL30_30705); N-succinyldiaminopimelate aminotransferase: NL30_12660.
  cis-4-Carboxymethylenebut-2-en-4-olide <=> 2-Maleylacetate. cis-4-Carboxymethylenebut-2-en-4-olide + H2O <=> 2-Maleylacetate (R03893, EC 3.1.1.45). Catalysed by carboxymethylenebutenolidase: NL30_07825, NL30_18490, NL30_33620, NL30_35465.
  3-Sulfocatechol <=> 2-Hydroxymuconate. 3-Sulfocatechol + Oxygen + H2O <=> 2-Hydroxymuconate + Sulfite (R07795, EC 1.13.11.2). Catalysed by catechol 2,3-dioxygenase: NL30_24615.
  Ethanol <=> Acetaldehyde. Ethanol + 2 Ferricytochrome c <=> 2 Ferrocytochrome c + Acetaldehyde + 2 H+ (R05198, EC 1.1.2.8). Catalysed by alcohol dehydrogenase (cytochrome c): NL30_00625.
  Parathion <=> Paraoxon. Parathion + [Reduced NADPH---hemoprotein reductase] + Oxygen <=> Paraoxon + [Oxidized NADPH---hemoprotein reductase] + Sulfur + H2O (R05259, EC 1.14.14.1). Catalysed by cytochrome P450 / NADPH-cytochrome P450 reductase: NL30_31780.
  2-Chloroethanol <=> Chloroacetaldehyde. 2-Chloroethanol + 2 Ferricytochrome c <=> Chloroacetaldehyde + 2 Ferrocytochrome c + 2 H+ (R05285, EC 1.1.2.8). Catalysed by alcohol dehydrogenase (cytochrome c): NL30_00625.
  Chloroacetaldehyde <=> Chloroacetic acid. Chloroacetaldehyde + NAD+ + H2O <=> Chloroacetic acid + NADH + H+ (R05286, EC 1.2.1.3). Catalysed by aldehyde dehydrogenase (NAD+): NL30_14055, NL30_23590, NL30_30345, NL30_31885, NL30_32385, NL30_33230, NL30_34185, NL30_34255.
  Chloroacetic acid <=> Glycolate. Chloroacetic acid + H2O <=> Glycolate + Hydrochloric acid (R05287, EC 3.8.1.2, 3.8.1.3). Catalysed by 2-haloacid dehalogenase: NL30_06860, NL30_12550, NL30_20320, NL30_32440; haloacetate dehalogenase: NL30_27915.
  4-Methylmuconolactone <=> 3-Methyl-cis,cis-hexadienedioate (R05300, EC 5.5.1.1). Catalysed by muconate cycloisomerase: NL30_21775, NL30_37475.
  trans-3-Chloro-2-propene-1-ol <=> trans-3-Chloroallyl aldehyde. trans-3-Chloro-2-propene-1-ol + NAD+ <=> trans-3-Chloroallyl aldehyde + NADH + H+ (R05233, EC 1.1.1.1). Catalysed by S-(hydroxymethyl)glutathione dehydrogenase / alcohol dehydrogenase: NL30_26090; alcohol dehydrogenase, propanol-preferring: NL30_04430, NL30_32165.
  trans-3-Chloroallyl aldehyde <=> trans-3-Chloroacrylic acid. trans-3-Chloroallyl aldehyde + H2O <=> trans-3-Chloroacrylic acid + 2 H+ (R05237, EC 1.2.1.3). Catalysed by aldehyde dehydrogenase (NAD+): NL30_14055, NL30_23590, NL30_30345, NL30_31885, NL30_32385, NL30_33230, NL30_34185, NL30_34255.
  cis-3-Chloro-2-propene-1-ol <=> cis-3-Chloroallyl aldehyde. cis-3-Chloro-2-propene-1-ol + NAD+ <=> cis-3-Chloroallyl aldehyde + NADH + H+ (R05234, EC 1.1.1.1). Catalysed by S-(hydroxymethyl)glutathione dehydrogenase / alcohol dehydrogenase: NL30_26090; alcohol dehydrogenase, propanol-preferring: NL30_04430, NL30_32165.
  cis-3-Chloroallyl aldehyde <=> cis-3-Chloroacrylic acid. cis-3-Chloroallyl aldehyde + H2O <=> cis-3-Chloroacrylic acid + 2 H+ (R05238, EC 1.2.1.3). Catalysed by aldehyde dehydrogenase (NAD+): NL30_14055, NL30_23590, NL30_30345, NL30_31885, NL30_32385, NL30_33230, NL30_34185, NL30_34255.
  3-Vinylcatechol <=> 2-Hydroxy-6-oxoocta-2,4,7-trienoate. 3-Vinylcatechol + Oxygen <=> 2-Hydroxy-6-oxoocta-2,4,7-trienoate (R05404, EC 1.13.11.2). Catalysed by catechol 2,3-dioxygenase: NL30_24615.
  2-Hydroxy-6-oxoocta-2,4,7-trienoate <=> 2-Hydroxy-2,4-pentadienoate + Acrylic acid. 2-Hydroxy-6-oxoocta-2,4,7-trienoate + H2O <=> 2-Hydroxy-2,4-pentadienoate + Acrylic acid (R05362, EC 3.7.1.9). Catalysed by 2-hydroxymuconate-semialdehyde hydrolase: NL30_24575.
  Phenylacetaldehyde <=> Phenylacetic acid. Phenylacetaldehyde + NAD+ + H2O <=> Phenylacetic acid + NADH + H+ (R02536, EC 1.2.1.39). Catalysed by phenylacetaldehyde dehydrogenase: NL30_01075, NL30_02410.
  Benzoylacetyl-CoA <=> Benzoyl-CoA. Benzoylacetyl-CoA + CoA <=> Benzoyl-CoA + Acetyl-CoA (R05506, EC 2.3.1.16). Catalysed by acetyl-CoA acyltransferase: NL30_26680.
  3-(2,3-Dihydroxyphenyl)propanoate <=> 2-Hydroxy-6-oxonona-2,4-diene-1,9-dioate. 3-(2,3-Dihydroxyphenyl)propanoate + Oxygen <=> 2-Hydroxy-6-oxonona-2,4-diene-1,9-dioate (R04376, EC 1.13.11.16). Catalysed by 2,3-dihydroxyphenylpropionate 1,2-dioxygenase: mhpB.
  3-(3-Hydroxyphenyl)propanoic acid <=> 3-(2,3-Dihydroxyphenyl)propanoate. 3-(3-Hydroxyphenyl)propanoic acid + Oxygen + NADH + H+ <=> 3-(2,3-Dihydroxyphenyl)propanoate + H2O + NAD+ (R06786, EC 1.14.13.127). Catalysed by 3-(3-hydroxy-phenyl)propionate hydroxylase: NL30_10610, NL30_11700, NL30_35890.
  Phenylpropanoate <=> cis-3-(Carboxy-ethyl)-3,5-cyclo-hexadiene-1,2-diol. Phenylpropanoate + Oxygen + NADH + H+ <=> cis-3-(Carboxy-ethyl)-3,5-cyclo-hexadiene-1,2-diol + NAD+ (R06782, EC 1.14.12.19). Catalysed by 3-phenylpropionate/trans-cinnamate dioxygenase ferredoxin reductase component: NL30_02850, NL30_26495; 3-phenylpropionate/trans-cinnamate dioxygenase ferredoxin component: NL30_02790, NL30_26500.
  4-Chlorocatechol <=> 3-Chloro-cis,cis-muconate. 4-Chlorocatechol + Oxygen <=> 3-Chloro-cis,cis-muconate (R04258, EC 1.13.11.1). Catalysed by catechol 1,2-dioxygenase: NL30_21780, NL30_37470.
  4-Chlorocatechol <=> 5-Chloro-2-hydroxymuconic semialdehyde. 4-Chlorocatechol + Oxygen <=> 5-Chloro-2-hydroxymuconic semialdehyde (R05406, EC 1.13.11.2). Catalysed by catechol 2,3-dioxygenase: NL30_24615.
  cis-2-Chloro-4-carboxymethylenebut-2-en-1,4-olide <=> 2-Chloromaleylacetate. cis-2-Chloro-4-carboxymethylenebut-2-en-1,4-olide + H2O <=> 2-Chloromaleylacetate (R05511, EC 3.1.1.45). Catalysed by carboxymethylenebutenolidase: NL30_07825, NL30_18490, NL30_33620, NL30_35465.
  trans-4-Carboxymethylenebut-2-en-4-olide <=> 2-Maleylacetate. trans-4-Carboxymethylenebut-2-en-4-olide + H2O <=> 2-Maleylacetate (R06838, EC 3.1.1.45). Catalysed by carboxymethylenebutenolidase: NL30_07825, NL30_18490, NL30_33620, NL30_35465.
  Urea-1-carboxylate <=> CO2. Urea-1-carboxylate + H2O <=> 2 CO2 + 2 Ammonia (R00005, EC 3.5.1.54). Catalysed by allophanate hydrolase: NL30_04575.
  Ferulate <=> Feruloyl-CoA. Ferulate + CoA + ATP <=> Feruloyl-CoA + Products of ATP breakdown (R05744, EC 6.2.1.34). Catalysed by trans-feruloyl-CoA synthase: NL30_17800, NL30_18945.
  N-Cyclohexylformamide <=> Cyclohexyl isocyanide. N-Cyclohexylformamide <=> Cyclohexyl isocyanide + H2O (R05771, EC 4.2.1.103). Catalysed by cyclohexyl-isocyanide hydratase: NL30_26365.
  (4S,7R)-4-Isopropenyl-7-methyl-2-oxo-oxepanone <=> (3S)-6-Hydroxy-3-isopropenyl-heptanoate. (4S,7R)-4-Isopropenyl-7-methyl-2-oxo-oxepanone + H2O <=> (3S)-6-Hydroxy-3-isopropenyl-heptanoate (R06392, EC 3.1.1.83). Catalysed by epsilon-lactone hydrolase: NL30_04225, NL30_26820.
  2,5-Dichloro-carboxymethylenebut-2-en-4-olide <=> 2,5-Dichloro-4-oxohex-2-enedioate. 2,5-Dichloro-carboxymethylenebut-2-en-4-olide + H2O <=> 2,5-Dichloro-4-oxohex-2-enedioate (R06835, EC 3.1.1.45). Catalysed by carboxymethylenebutenolidase: NL30_07825, NL30_18490, NL30_33620, NL30_35465.
  2,5-Dichloro-4-oxohex-2-enedioate <=> 2-Chloro-3-oxoadipate. 2,5-Dichloro-4-oxohex-2-enedioate + 2 NADH + 2 H+ <=> 2-Chloro-3-oxoadipate + Hydrochloric acid + 2 NAD+ (R06848, EC 1.3.1.32). Catalysed by maleylacetate reductase: NL30_23585.
  4-Hydroxyphenacyl alcohol <=> 4-Hydroxybenzoate. 4-Hydroxyphenacyl alcohol + Oxygen <=> 4-Hydroxybenzoate + Formate (R01305, EC 1.13.11.41). Catalysed by 2,4'-dihydroxyacetophenone dioxygenase: NL30_05420, NL30_25270.
  1-Hydroxymethylnaphthalene <=> 1-Naphthaldehyde. 1-Hydroxymethylnaphthalene + NAD+ <=> 1-Naphthaldehyde + NADH + H+ (R06917, EC 1.1.1.1). Catalysed by S-(hydroxymethyl)glutathione dehydrogenase / alcohol dehydrogenase: NL30_26090; alcohol dehydrogenase, propanol-preferring: NL30_04430, NL30_32165.
  (2-Naphthyl)methanol <=> 2-Naphthaldehyde. (2-Naphthyl)methanol + NAD+ <=> 2-Naphthaldehyde + NADH + H+ (R06927, EC 1.1.1.1). Catalysed by S-(hydroxymethyl)glutathione dehydrogenase / alcohol dehydrogenase: NL30_26090; alcohol dehydrogenase, propanol-preferring: NL30_04430, NL30_32165.
  Phenylacetonitrile <=> 2-Phenylacetamide. Phenylacetonitrile + H2O <=> 2-Phenylacetamide (R07854, EC 4.2.1.84). Catalysed by nitrile hydratase subunit alpha: NL30_05555; nitrile hydratase subunit beta: NL30_05560.
  2-Phenylacetamide <=> Phenylacetic acid. 2-Phenylacetamide + H2O <=> Phenylacetic acid + Ammonia (R02540, EC 3.5.1.4). Catalysed by amidase: NL30_02900, NL30_05540, NL30_18495, NL30_22645, NL30_23060, NL30_26385, NL30_33905.
  Phenylacetonitrile <=> Phenylacetic acid. Phenylacetonitrile + 2 H2O <=> Phenylacetic acid + Ammonia (R07855, EC 3.5.5.1). Catalysed by nitrilase: NL30_20595.
  alpha-Oxo-benzeneacetic acid <=> Benzaldehyde. alpha-Oxo-benzeneacetic acid <=> Benzaldehyde + CO2 (R01764, EC 4.1.1.7). Catalysed by benzoylformate decarboxylase: NL30_26000.
  Bromoxynil <=> 3,5-Dibromo-4-hydroxybenzamide. Bromoxynil + H2O <=> 3,5-Dibromo-4-hydroxybenzamide (R07780, EC 4.2.1.84). Catalysed by nitrile hydratase subunit alpha: NL30_05555; nitrile hydratase subunit beta: NL30_05560.
  Thiobenzamide <=> Thiobenzamide S-oxide. Thiobenzamide + Oxygen + NADPH + H+ <=> Thiobenzamide S-oxide + NADP+ + H2O (R07836, EC 1.14.13.-). Catalysed by monooxygenase: NL30_22380, NL30_31930.
  Thiobenzamide S-oxide <=> Thiobenzamide S,S-dioxide. Thiobenzamide S-oxide + NADPH + H+ + Oxygen <=> Thiobenzamide S,S-dioxide + NADP+ + H2O (R07837, EC 1.14.13.-). Catalysed by monooxygenase: NL30_22380, NL30_31930.
  Benzonitrile <=> Benzoate. Benzonitrile + 2 H2O <=> Benzoate + Ammonia (R05591, EC 3.5.5.1). Catalysed by nitrilase: NL30_20595.
  Benzonitrile <=> Benzamide. Benzonitrile + H2O <=> Benzamide (R05596, EC 4.2.1.84). Catalysed by nitrile hydratase subunit alpha: NL30_05555; nitrile hydratase subunit beta: NL30_05560.
  Benzamide <=> Benzoate. Benzamide + H2O <=> Benzoate + Ammonia (R05590, EC 3.5.1.4). Catalysed by amidase: NL30_02900, NL30_05540, NL30_18495, NL30_22645, NL30_23060, NL30_26385, NL30_33905.
  Trinitrotoluene <=> 4-Hydroxylamino-2,6-dinitrotoluene. Trinitrotoluene + 2 NADPH + 2 H+ <=> 4-Hydroxylamino-2,6-dinitrotoluene + 2 NADP+ + H2O (R08014, EC 1.-.-.-). Catalysed by N-ethylmaleimide reductase: NL30_00510, NL30_16845, NL30_31275.
  Trinitrotoluene <=> 4-Hydroxylamino-2,6-dinitrotoluene. Trinitrotoluene + 2 NADH + 2 H+ <=> 4-Hydroxylamino-2,6-dinitrotoluene + 2 NAD+ + H2O (R08017, EC 1.-.-.-). Catalysed by N-ethylmaleimide reductase: NL30_00510, NL30_16845, NL30_31275.
  Trinitrotoluene <=> 2-Hydroxylamino-4,6-dinitrotoluene. Trinitrotoluene + 2 NADH + 2 H+ <=> 2-Hydroxylamino-4,6-dinitrotoluene + 2 NAD+ + H2O (R08042, EC 1.-.-.-). Catalysed by N-ethylmaleimide reductase: NL30_00510, NL30_16845, NL30_31275.
  2-Fluorobenzoate <=> 2-Fluorocyclohexadiene-cis,cis-1,2-diol-1-carboxylate. 2-Fluorobenzoate + NADH + H+ + Oxygen <=> 2-Fluorocyclohexadiene-cis,cis-1,2-diol-1-carboxylate + NAD+ (R08100, EC 1.14.12.10). Catalysed by benzoate/toluate 1,2-dioxygenase subunit alpha: NL30_37465; benzoate/toluate 1,2-dioxygenase subunit beta: NL30_37460; benzoate/toluate 1,2-dioxygenase reductase component: NL30_37455.
  2-Fluorobenzoate <=> 6-Fluorocyclohexadiene-cis,cis-1,2-diol-1-carboxylate. 2-Fluorobenzoate + NADH + H+ + Oxygen <=> 6-Fluorocyclohexadiene-cis,cis-1,2-diol-1-carboxylate + NAD+ (R08101, EC 1.14.12.10). Catalysed by benzoate/toluate 1,2-dioxygenase subunit alpha: NL30_37465; benzoate/toluate 1,2-dioxygenase subunit beta: NL30_37460; benzoate/toluate 1,2-dioxygenase reductase component: NL30_37455.
  3-Fluorocatechol <=> 2-Fluoro-cis,cis-muconate. 3-Fluorocatechol + Oxygen <=> 2-Fluoro-cis,cis-muconate (R08114, EC 1.13.11.1). Catalysed by catechol 1,2-dioxygenase: NL30_21780, NL30_37470.
  5-Fluoromuconolactone <=> 2-Maleylacetate. 5-Fluoromuconolactone + H2O <=> 2-Maleylacetate + Hydrofluoric acid (R08120, EC 3.1.1.45). Catalysed by carboxymethylenebutenolidase: NL30_07825, NL30_18490, NL30_33620, NL30_35465.
  4-Fluorocatechol <=> 3-Fluoro-cis,cis-muconate. 4-Fluorocatechol + Oxygen <=> 3-Fluoro-cis,cis-muconate (R08115, EC 1.13.11.1). Catalysed by catechol 1,2-dioxygenase: NL30_21780, NL30_37470.
  3-Fluoro-cis,cis-muconate <=> 4-Fluoromuconolactone (R08116, EC 5.5.1.1). Catalysed by muconate cycloisomerase: NL30_21775, NL30_37475.
  4-Fluoromuconolactone <=> 2-Maleylacetate. 4-Fluoromuconolactone + H2O <=> 2-Maleylacetate + Hydrofluoric acid (R08121, EC 3.1.1.45). Catalysed by carboxymethylenebutenolidase: NL30_07825, NL30_18490, NL30_33620, NL30_35465.
  3-Fluorobenzoate <=> 3-Fluorocyclohexadiene-cis,cis-1,2-diol-1-carboxylate. 3-Fluorobenzoate + NADH + Oxygen + H+ <=> 3-Fluorocyclohexadiene-cis,cis-1,2-diol-1-carboxylate + NAD+ (R08108, EC 1.14.12.10). Catalysed by benzoate/toluate 1,2-dioxygenase subunit alpha: NL30_37465; benzoate/toluate 1,2-dioxygenase subunit beta: NL30_37460; benzoate/toluate 1,2-dioxygenase reductase component: NL30_37455.
  3-Fluorocyclohexadiene-cis,cis-1,2-diol-1-carboxylate <=> 3-Fluorocatechol. 3-Fluorocyclohexadiene-cis,cis-1,2-diol-1-carboxylate + NAD+ <=> 3-Fluorocatechol + NADH + CO2 + H+ (R08111, EC 1.3.1.25). Catalysed by dihydroxycyclohexadiene carboxylate dehydrogenase: benD.
  3-Fluorobenzoate <=> 5-Fluorocyclohexadiene-cis,cis-1,2-diol-1-carboxylate. 3-Fluorobenzoate + NADH + H+ + Oxygen <=> 5-Fluorocyclohexadiene-cis,cis-1,2-diol-1-carboxylate + NAD+ (R08109, EC 1.14.12.10). Catalysed by benzoate/toluate 1,2-dioxygenase subunit alpha: NL30_37465; benzoate/toluate 1,2-dioxygenase subunit beta: NL30_37460; benzoate/toluate 1,2-dioxygenase reductase component: NL30_37455.
  5-Fluorocyclohexadiene-cis,cis-1,2-diol-1-carboxylate <=> 4-Fluorocatechol. 5-Fluorocyclohexadiene-cis,cis-1,2-diol-1-carboxylate + NAD+ <=> 4-Fluorocatechol + NADH + CO2 + H+ (R08112, EC 1.3.1.25). Catalysed by dihydroxycyclohexadiene carboxylate dehydrogenase: benD.
  4-Fluorobenzoate <=> 4-Fluorocyclohexadiene-cis,cis-1,2-diol-1-carboxylate. 4-Fluorobenzoate + NADH + H+ + Oxygen <=> 4-Fluorocyclohexadiene-cis,cis-1,2-diol-1-carboxylate + NAD+ (R08110, EC 1.14.12.10). Catalysed by benzoate/toluate 1,2-dioxygenase subunit alpha: NL30_37465; benzoate/toluate 1,2-dioxygenase subunit beta: NL30_37460; benzoate/toluate 1,2-dioxygenase reductase component: NL30_37455.
  4-Fluorocyclohexadiene-cis,cis-1,2-diol-1-carboxylate <=> 4-Fluorocatechol. 4-Fluorocyclohexadiene-cis,cis-1,2-diol-1-carboxylate + NAD+ <=> 4-Fluorocatechol + NADH + CO2 + H+ (R08113, EC 1.3.1.25). Catalysed by dihydroxycyclohexadiene carboxylate dehydrogenase: benD.
  L-Fucose <=> L-Fucono-1,5-lactone. L-Fucose + NAD+ <=> L-Fucono-1,5-lactone + NADH + H+ (R08926, EC 1.1.1.122). Catalysed by D-threo-aldose 1-dehydrogenase: NL30_16850, NL30_32630.
  L-Fucono-1,5-lactone <=> L-Fuconate. L-Fucono-1,5-lactone + H2O <=> L-Fuconate (R10689, EC 3.1.1.120). Catalysed by L-fucono-1,5-lactonase: NL30_01165, NL30_32625.
  L-Fuconate <=> 2-Dehydro-3-deoxy-L-fuconate. L-Fuconate <=> 2-Dehydro-3-deoxy-L-fuconate + H2O (R03688, EC 4.2.1.68). Catalysed by L-fuconate dehydratase: NL30_01140.
  2-Dehydro-3-deoxy-L-fuconate <=> 2,4-Diketo-3-deoxy-L-fuconate. 2-Dehydro-3-deoxy-L-fuconate + NAD+ <=> 2,4-Diketo-3-deoxy-L-fuconate + NADH + H+ (R10690, EC 1.1.1.434). Catalysed by 2-dehydro-3-deoxy-L-fuconate 4-dehydrogenase: NL30_01130.
  Tetrachlorocatechol <=> Tetrachloro-cis,cis-muconate. Tetrachlorocatechol + Oxygen <=> Tetrachloro-cis,cis-muconate (R09134, EC 1.13.11.1). Catalysed by catechol 1,2-dioxygenase: NL30_21780, NL30_37470.
  2,3,5-Trichlorodienelactone <=> 2,3,5-Trichloromaleylacetate. 2,3,5-Trichlorodienelactone + H2O <=> 2,3,5-Trichloromaleylacetate (R09136, EC 3.1.1.45). Catalysed by carboxymethylenebutenolidase: NL30_07825, NL30_18490, NL30_33620, NL30_35465.
  2,3,5-Trichloromaleylacetate <=> 2,4-Dichloro-3-oxoadipate. 2,3,5-Trichloromaleylacetate + 2 NADH + 2 H+ <=> 2,4-Dichloro-3-oxoadipate + 2 NAD+ + Hydrochloric acid (R09137, EC 1.3.1.32). Catalysed by maleylacetate reductase: NL30_23585.
  2,3,5-Trichloromaleylacetate <=> 2,4-Dichloro-3-oxoadipate. 2,3,5-Trichloromaleylacetate + 2 NADPH + 2 H+ <=> 2,4-Dichloro-3-oxoadipate + 2 NADP+ + Hydrochloric acid (R09138, EC 1.3.1.32). Catalysed by maleylacetate reductase: NL30_23585.
  3-Chloro-2-methyldienelactone <=> 3-Chloro-2-methylmaleylacetate. 3-Chloro-2-methyldienelactone + H2O <=> 3-Chloro-2-methylmaleylacetate (R09220, EC 3.1.1.45). Catalysed by carboxymethylenebutenolidase: NL30_07825, NL30_18490, NL30_33620, NL30_35465.
  2-Chloro-5-methyl-cis-dienelactone <=> 2-Chloro-5-methylmaleylacetate. 2-Chloro-5-methyl-cis-dienelactone + H2O <=> 2-Chloro-5-methylmaleylacetate (R09222, EC 3.1.1.45). Catalysed by carboxymethylenebutenolidase: NL30_07825, NL30_18490, NL30_33620, NL30_35465.
  2-Chloro-5-methylmaleylacetate <=> 5-Methylmaleylacetate. 2-Chloro-5-methylmaleylacetate + NADH + H+ <=> 5-Methylmaleylacetate + NAD+ + Hydrochloric acid (R09223, EC 1.3.1.32). Catalysed by maleylacetate reductase: NL30_23585.
  5-Methylmaleylacetate <=> 2-Methyl-3-oxoadipate. 5-Methylmaleylacetate + NADH + H+ <=> 2-Methyl-3-oxoadipate + NAD+ (R09224, EC 1.3.1.32). Catalysed by maleylacetate reductase: NL30_23585.
  Ethanol <=> Acetaldehyde. Ethanol + Ubiquinone <=> Acetaldehyde + Ubiquinol (R09479, EC 1.1.5.5). Catalysed by alcohol dehydrogenase (quinone), cytochrome c subunit: NL30_04770, NL30_05860.
  Methanesulfonic acid <=> Sulfite. Methanesulfonic acid + NADH + H+ + Oxygen <=> Formaldehyde + NAD+ + Sulfite + H2O (R09513, EC 1.14.13.111). Catalysed by toluene monooxygenase system ferredoxin subunit: NL30_24545; toluene monooxygenase electron transfer component: NL30_24560.
  1D-chiro-Inositol <=> 1-Keto-D-chiro-inositol. 1D-chiro-Inositol + NAD+ <=> 1-Keto-D-chiro-inositol + NADH + H+ (R09951, EC 1.1.1.369). Catalysed by myo-inositol 2-dehydrogenase / D-chiro-inositol 1-dehydrogenase: NL30_08560, NL30_26525.
  1-Keto-D-chiro-inositol <=> 2,4,6/3,5-Pentahydroxycyclohexanone (R09952, EC 5.3.99.11). Catalysed by 2-keto-myo-inositol isomerase: NL30_26520.
  Epiandrosterone <=> 5alpha-Androstane-3,17-dione. Epiandrosterone + NAD+ <=> 5alpha-Androstane-3,17-dione + NADH + H+ (R09956, EC 1.1.1.51). Catalysed by 3(or 17)beta-hydroxysteroid dehydrogenase: NL30_04370.
  5alpha-Androstane-3,17-dione <=> Androstenedione. 5alpha-Androstane-3,17-dione + Acceptor <=> Androstenedione + Reduced acceptor (R01834, EC 1.3.99.5). Catalysed by 3-oxo-5alpha-steroid 4-dehydrogenase: NL30_04390.
  Dehydroepiandrosterone <=> 5-Androstene-3,17-dione. Dehydroepiandrosterone + NAD+ <=> 5-Androstene-3,17-dione + NADH + H+ (R09957, EC 1.1.1.51). Catalysed by 3(or 17)beta-hydroxysteroid dehydrogenase: NL30_04370.
  5-Androstene-3,17-dione <=> Androstenedione (R09955, EC 5.3.3.1). Catalysed by steroid Delta-isomerase: NL30_17595.
  Methanesulfonic acid <=> Sulfite. Methanesulfonic acid + Reduced FMN + Oxygen <=> FMN + Sulfite + H2O + Formaldehyde (R10206, EC 1.14.14.34, 1.14.14.5). Catalysed by FMN reductase: NL30_15860, NL30_33780; alkanesulfonate monooxygenase: NL30_04455, NL30_05705, NL30_15405.
  beta-L-Fucopyranose <=> L-Fucono-1,5-lactone. beta-L-Fucopyranose + NADP+ <=> L-Fucono-1,5-lactone + NADPH + H+ (R13105, EC 1.1.1.435). Catalysed by L-fucose dehydrogenase: NL30_01145.
  2-Aminoethylphosphonate <=> Phosphonoacetaldehyde. 2-Aminoethylphosphonate + Oxygen + H2O <=> Phosphonoacetaldehyde + Ammonia + Hydrogen peroxide (R13389, EC 1.5.3.27). Catalysed by 2-(methylaminoethyl)phosphonate oxidase: NL30_31985.
  3,24-Dioxocholest-4-en-26-oyl-CoA <=> 3-Oxochol-4-en-24-oyl-CoA. 3,24-Dioxocholest-4-en-26-oyl-CoA + CoA <=> 3-Oxochol-4-en-24-oyl-CoA + Propanoyl-CoA (R13467, EC 2.3.1.16). Catalysed by acetyl-CoA acyltransferase: NL30_26680.
  3,22-Dioxochol-4-en-24-oyl-CoA <=> 3-Oxopregnene-20-carboxyl-CoA. 3,22-Dioxochol-4-en-24-oyl-CoA + CoA <=> 3-Oxopregnene-20-carboxyl-CoA + Acetyl-CoA (R13471, EC 2.3.1.16). Catalysed by acetyl-CoA acyltransferase: NL30_26680.
  (2E)-3-[(3aS,4S,5R,7aS)-5-Hydroxy-7a-methyl-1-oxooctahydro-1H-inden-4-yl]prop-2-enoyl-CoA <=> 3-[(3aS,4S,5R,7aS)-5-Hydroxy-7a-methyl-1-oxooctahydro-1H-inden-4-yl]-3-hydroxypropanoyl-CoA. (2E)-3-[(3aS,4S,5R,7aS)-5-Hydroxy-7a-methyl-1-oxooctahydro-1H-inden-4-yl]prop-2-enoyl-CoA + H2O <=> 3-[(3aS,4S,5R,7aS)-5-Hydroxy-7a-methyl-1-oxooctahydro-1H-inden-4-yl]-3-hydroxypropanoyl-CoA (R13477, EC 4.2.1.-). Catalysed by enoyl-CoA hydratase: NL30_04060.
  3-[(3aS,4S,5R,7aS)-5-Hydroxy-7a-methyl-1-oxooctahydro-1H-inden-4-yl]-3-oxopropanoyl-CoA <=> (3aS,4S,5R,7aS)-5-Hydroxy-7a-methyl-1-oxooctahydro-1H-indene-4-carboxyl-CoA + Acetyl-CoA. 3-[(3aS,4S,5R,7aS)-5-Hydroxy-7a-methyl-1-oxooctahydro-1H-inden-4-yl]-3-oxopropanoyl-CoA + CoA <=> (3aS,4S,5R,7aS)-5-Hydroxy-7a-methyl-1-oxooctahydro-1H-indene-4-carboxyl-CoA + Acetyl-CoA (R13479, EC 2.3.1.16). Catalysed by acetyl-CoA acyltransferase: NL30_26680.
  (3aS,4S,5R,7aS)-5-Hydroxy-7a-methyl-1-oxooctahydro-1H-indene-4-carboxyl-CoA <=> (7aS)-7a-Methyl-1,5-dioxo-2,3,5,6,7,7a-hexahydro-1H-indene-4-carboxyl-CoA (R13480). Catalysed by hydroxylacyl dehydrogenase: NL30_04055; acyl-CoA dehydrogenase: NL30_04015.
  (3R)-2-(2-carboxyethyl)-3-methyl-6-oxocyclohex-1-ene-1-carboxyl-CoA <=> 9-Carboxy-6-methyl-3,7-dioxononanoyl-CoA. (3R)-2-(2-carboxyethyl)-3-methyl-6-oxocyclohex-1-ene-1-carboxyl-CoA + H2O <=> 9-Carboxy-6-methyl-3,7-dioxononanoyl-CoA (R13482, EC 4.1.-.-). Catalysed by COCHEA-CoA hydrolase alpha subunit: NL30_04000; COCHEA-CoA hydrolase beta subunit: NL30_04005.
  9-Carboxy-6-methyl-3,7-dioxononanoyl-CoA <=> 7-Carboxy-4-methyl-5-oxoheptanoyl-CoA. 9-Carboxy-6-methyl-3,7-dioxononanoyl-CoA + CoA <=> 7-Carboxy-4-methyl-5-oxoheptanoyl-CoA + Acetyl-CoA (R13483, EC 2.3.1.16). Catalysed by acetyl-CoA acyltransferase: NL30_26680.
  4-Nitrobenzoate <=> 4-Hydroxylaminobenzoate. 4-Nitrobenzoate + 2 NADPH + 2 H+ <=> 4-Hydroxylaminobenzoate + 2 NADP+ + H2O (R13557, EC 1.7.1.-). Catalysed by 4-nitrobenzoate reductase: NL30_28335.
  Guanidine <=> Carboxyguanidine. ATP + Guanidine + HCO3- <=> ADP + Orthophosphate + Carboxyguanidine (R13626, EC 6.3.4.26). Catalysed by urea/guanidine carboxylase: NL30_04570.
  Carboxyguanidine <=> Urea-1-carboxylate. Carboxyguanidine + H2O <=> Urea-1-carboxylate + Ammonia (R13628, EC 3.5.1.140). Catalysed by carboxyguanidine deiminase: NL30_04560; carboxyguanidine deiminase: NL30_04565.

Other genes on the map:
  NL30_24760: 5-keto-4-deoxyuronate isomerase [K01815; EC 5.3.1.17]
  NL30_16380: ribose ABC transporter [K02431; EC 5.1.3.29]
  NL30_12170: 2Fe-2S ferredoxin [K04755]
  NL30_33785: alkanesulfonate monooxygenase [K17228; EC 1.14.14.35]
  NL30_17810: p-hydroxycinnamoyl CoA hydratase/lyase [K18383; EC 4.1.2.61]
  NL30_04045: 5OH-HIP-CoA dehydrogenase [K28221; EC 1.3.99.-]
  NL30_04040: 3-hydroxyl acyl-CoA dehydrogenase [K28225; EC 1.1.-.-]
  NL30_04020: HIEC-CoA hydrolase [K28227; EC 4.1.-.-]
  NL30_04025: acyl-CoA dehydrogenase [K28230; EC 1.3.99.-]
  NL30_04010: enoyl-CoA hydratase [K28232; EC 4.2.1.-]

Modules complete in this genome:
  Pentose phosphate pathway (Pentose phosphate cycle) (M00004)
  Pentose phosphate pathway, oxidative phase, glucose-6P => ribulose-5P (M00006)
  Pentose phosphate pathway, non-oxidative phase, fructose-6P => ribose-5P (M00007)
  Entner-Doudoroff pathway, glucose-6P => glyceraldehyde-3P + pyruvate (M00008)
  Assimilatory sulfate reduction, sulfate => H2S (M00176)
  Homoprotocatechuate degradation, homoprotocatechuate => 2-oxohept-3-enedioate (M00533)
  Trans-cinnamate degradation, trans-cinnamate => acetyl-CoA (M00545)
  Benzene degradation, benzene => catechol (M00548)
  Dissimilatory nitrate reduction, nitrate => ammonia (M00530)
  Benzoate degradation, benzoate => catechol / methylbenzoate => methylcatechol (M00551)
  Nicotinate degradation, nicotinate => fumarate (M00622)
  Anthranilate degradation, anthranilate => catechol (M00637)
  Catechol ortho-cleavage, catechol => 3-oxoadipate (M00568)
  Catechol meta-cleavage, catechol => acetyl-CoA / 4-methylcatechol => propanoyl-CoA (M00569)
  Phosphate acetyltransferase-acetate kinase pathway, acetyl-CoA => acetate (M00579)
  CAM (Crassulacean acid metabolism), dark (M00168)
  Methylcitrate cycle (M00982)
